One subsystem of Path2Models BMID000000141744, a genome-scale metabolic model of Desulfarculus baarsii (strain ATCC 33931 / DSM 2075 / VKM B-1802 / 2st14): 2 reactions and 4 genes.
The model assigns no subsystems; reactions are grouped by the KEGG pathway of their KEGG reaction, so a group may be only a fragment of its pathway. Arrows are two-way because the pipeline did not curate directions.

reaction | equation | compartment | EC | gene rule | PMID
L-tyrosine:2-oxoglutarate aminotransferase | 2-oxoglutarate + L-tyrosine zwitterion <-> 3-(4-hydroxyphenyl)pyruvate + L-glutamate | intracellular | 2.6.1.1, 2.6.1.5, 2.6.1.57, 2.6.1.9 | Deba_1734 or Deba_1979 or Deba_2712 | -
Prephenate:NAD+ oxidoreductase(decarboxylating) | prephenate + NAD(+) <-> NADH(2-) + CO(2) + 3-(4-hydroxyphenyl)pyruvate | intracellular | 1.3.1.12, 1.3.1.43, 1.3.1.52 | MetaCyc_GH2J_489_MONOMER | -

Genes: Deba_1734, Deba_1979, Deba_2712, MetaCyc_GH2J_489_MONOMER

Subsystem: Novobiocin biosynthesis